Cardiolipin Biosynthesis CL(12:0/13:0/14:0/i-19:0) (SMP0189506)

Organism: Homo sapiens
Category: Metabolite Pathway / Metabolic

Description:
Cardiolipin (CL) is an important component of the inner mitochondrial membrane where it constitutes about 20% of the total lipid composition. It is essential for the optimal function of numerous enzymes that are involved in mitochondrial energy metabolism (Wikipedia). Cardiolipin biosynthesis occurs mainly in the mitochondria, but there also exists an alternative synthesis route for CDP-diacylglycerol that takes place in the endoplasmic reticulum. This second route may supplement this pathway. All membrane-localized enzymes are coloured dark green in the image. First, dihydroxyacetone phosphate (or glycerone phosphate) from glycolysis is used by the cytosolic enzyme glycerol-3-phosphate dehydrogenase [NAD(+)] to synthesize sn-glycerol 3-phosphate. Second, the mitochondrial outer membrane enzyme glycerol-3-phosphate acyltransferase esterifies an acyl-group to the sn-1 position of sn-glycerol 3-phosphate to form 1-acyl-sn-glycerol 3-phosphate (lysophosphatidic acid or LPA). Third, the enzyme 1-acyl-sn-glycerol-3-phosphate acyltransferase converts LPA into phosphatidic acid (PA or 1,2-diacyl-sn-glycerol 3-phosphate) by esterifying an acyl-group to the sn-2 position of the glycerol backbone. PA is then transferred to the inner mitochondrial membrane to continue cardiolipin synthesis. Fourth, magnesium-dependent phosphatidate cytidylyltransferase catalyzes the conversion of PA into CDP-diacylglycerol. Fifth, CDP-diacylglycerol--glycerol-3-phosphate 3-phosphatidyltransferase synthesizes phosphatidylglycerophosphate (PGP). Sixth, phosphatidylglycerophosphatase and protein-tyrosine phosphatase dephosphorylates PGP to form phosphatidylglycerol (PG). Last, cardiolipin synthase catalyzes the synthesis of cardiolipin by transferring a phosphatidyl group from a second CDP-diacylglycerol to PG. It requires a divalent metal cation cofactor.

Reactions among these elements:
1. Dihydroxyacetone phosphate + NADH => Glycerol 3-phosphate + NAD; enzyme: Glycerol-3-phosphate dehydrogenase [NAD(+)], cytoplasmic (GPD1)
2. Lauroyl-CoA + Glycerol 3-phosphate => Coenzyme A + LysoPA(12:0/0:0); enzyme: Glycerol-3-phosphate acyltransferase (GPAM), glycerol-3-phosphate acyltransferase

Proteins:
Glycerol-3-phosphate dehydrogenase [NAD(+)], cytoplasmic (GPD1, P21695); 1-Acyl-sn-glycerol-3-phosphate acyltransferase epsilon (AGPAT5, Q9NUQ2); Phosphatidate cytidylyltransferase 2 (CDS2, O95674); CDP-diacylglycerol--glycerol-3-phosphate 3-phosphatidyltransferase, mitochondrial (PGS1, Q32NB8); Phosphatidylglycerophosphatase and protein-tyrosine phosphatase 1 (PTPMT1, Q8WUK0); Cardiolipin synthase (CRLS1, Q9UJA2); Glycerol-3-phosphate acyltransferase

Genes in the diagram:
GPAM

Metabolites:
Coenzyme A; Cytidine monophosphate; Cytidine triphosphate; Dihydroxyacetone phosphate; Glycerol 3-phosphate; Hydrogen Ion; Lauroyl-CoA; LysoPA(12:0/0:0); NAD; NADH; PG(16:0/16:0); Phosphate; Pyrophosphate; Tridecanoyl-CoA; Water

References:
PMID 16678169, PMID 21173190, PMID 22409430, PMID 18238778, PMID 16460752, PMID 24549054, PMID 7772607, PMID 14702039, PMID 17974005